all_models_refined (auz107/DS_Lab): D-alanine metabolism
Organism: Mus musculus
3 reactions and 3 genes.

1. D-Alanine transport to perixosome
   D-Alanine [cytosol] -> D-Alanine [peroxisome]

2. D-Alanine Oxidase (x), EC 1.4.3.19, 1.4.3.3
   D-Alanine + H2O + O2 -> Hydrogen peroxide + Ammonium + Pyruvate  (peroxisome)
   Genes: Dao

3. Pyruvate peroxisomal transport via proton symport
   H+ [cytosol] + Pyruvate [cytosol] <-> H+ [peroxisome] + Pyruvate [peroxisome]
   Genes: (Slc16a1) or (Slc16a7)

Genes: Dao, Slc16a1, Slc16a7